AGORA 1.03 Parvimonas micra ATCC 33270: Folate metabolism
Organism: Parvimonas micra ATCC 33270
13 reactions and 8 genes.

1. dihydropteroate synthase (DHPS)
   2-Amino-4-hydroxy-6-hydroxymethyl-7,8-dihydropteridine + 4-Aminobenzoate → Dihydropteroate + H2O  (cytosol)
   Genes: 411465.1.peg.969

2. dihydrofolate synthase (DHFS), EC 6.3.2.12, 6.3.2.17
   ATP + Dihydropteroate + L-glutamate(1-) → ADP + 7,8-Dihydrofolate + H+ + phosphate  (cytosol)
   Genes: 411465.1.peg.1468

3. dihydrofolate reductase (DHFOR2)
   7,8-Dihydrofolate + NADP+ ⇌ Folate + NADPH  (cytosol)
   Genes: 411465.1.peg.913

4. Dihydrofolate Reductase (DHFR), EC 1.5.1.3
   7,8-Dihydrofolate + H+ + NADPH ⇌ NADP+ + 5,6,7,8-Tetrahydrofolate  (cytosol)
   Genes: 411465.1.peg.913

5. TetrahydrofolateL-glutamate gamma-ligase (ADP-forming) (FPGS_tm), EC 6.3.2.17
   ATP + L-glutamate(1-) + 5,6,7,8-Tetrahydrofolate → ADP + H+ + phosphate + Tetrahydrofolyl-[Glu](2)  (cytosol)
   Genes: 411465.1.peg.1468

6. Formate-Tetrahydrofolate Ligase (FTHFL)
   ATP + Formate + 5,6,7,8-Tetrahydrofolate → 10-Formyltetrahydrofolate + ADP + phosphate  (cytosol)
   Genes: 411465.1.peg.1471

7. Folylpolyglutamate Synthetase (10Fthf) (FPGS7)
   10-Formyltetrahydrofolate + ATP + 4 L-glutamate(1-) → 10-formyltetrahydrofolate-[Glu](5) + ADP + 3 H2O + H+ + phosphate  (cytosol)
   Genes: 411465.1.peg.1468

8. Methenyltetrahydrofolate Cyclohydrolase (MTHFC), EC 1.5.1.15, 3.5.4.9
   H2O + 5,10-Methenyltetrahydrofolate ⇌ 10-Formyltetrahydrofolate + H+  (cytosol)
   Genes: 411465.1.peg.1469 and 411465.1.peg.1471

9. Formiminotetrahydrofolate Cyclodeaminase (Ec 4.3.1.4) (FORTHFC)
   5-Formiminotetrahydrofolate + 2 H+ ⇌ 5,10-Methenyltetrahydrofolate + Ammonium  (cytosol)
   Genes: 411465.1.peg.1470

10. Methylenetetrahydrofolate Dehydrogenase (NADP) (MTHFD), EC 1.5.1.5
   5,10-Methylenetetrahydrofolate + NADP+ ⇌ 5,10-Methenyltetrahydrofolate + NADPH  (cytosol)
   Genes: 411465.1.peg.1469

11. 5-Formethyltetrahydrofolate Cyclo-Ligase (FTHFCL), EC 6.3.3.2
   5-formyltetrahydrofolate(2-) + ATP → ADP + 5,10-Methenyltetrahydrofolate + phosphate  (cytosol)
   Genes: 411465.1.peg.1467

12. 2-amino-4-hydroxy-6-hydroxymethyldihydropteridine diphosphokinase (HPPK)
   2-Amino-4-hydroxy-6-hydroxymethyl-7,8-dihydropteridine + ATP → 2-Amino-4-hydroxy-6-hydroxymethyl-7,8-dihydropteridine diphosphate + AMP + H+  (cytosol)
   Genes: 411465.1.peg.970

13. dihydropteroate synthase (FOLD3), EC 2.5.1.15
   2-Amino-4-hydroxy-6-hydroxymethyl-7,8-dihydropteridine diphosphate + 4-Aminobenzoate → Dihydropteroate + Diphosphate  (cytosol)
   Genes: 411465.1.peg.969

Genes: 411465.1.peg.913, 411465.1.peg.1468, 411465.1.peg.969, 411465.1.peg.1470, 411465.1.peg.1467, 411465.1.peg.1471, 411465.1.peg.970, 411465.1.peg.1469